Tetrahydrobiopterin metabolism in Staphylococcus lugdunensis HKU09-01
Subsystem of AGORA 1.03 Staphylococcus lugdunensis HKU09-01, a genome-scale metabolic model of Staphylococcus lugdunensis HKU09-01. It holds 3 reactions and 2 genes.

- 6,7-dihydrobiopterin + H+ + NADH => NAD+ + 5,6,7,8-tetrahydrobiopterin in the cytosol. 6, 7-Dihydropteridine Reductase (EC 1.5.1.34), encoded by g.3016.peg.1149.
- GTP + H2O => 7,8-dihydroneopterin 3-triphosphate(4-) + Formate + H+ in the cytosol. GTP Cyclohydrolase I (EC 3.5.4.16), encoded by 698737.3.peg.2262.
- 6,7-dihydrobiopterin + H+ + NADPH => NADP+ + 5,6,7,8-tetrahydrobiopterin in the cytosol. NADPH:6, 7-Dihydropteridine Oxidoreductase Ec:1.5.1.34, encoded by g.3016.peg.1149.

Genes: g.3016.peg.1149, 698737.3.peg.2262